AGORA2 Escherichia coli KTE11: Nucleotide interconversion
Organism: Escherichia coli KTE11
77 reactions and 47 genes.

- 2,3-cyclic UMP(1-) + H2O -> 3-UMP(2-) + H+ in the cytosol. 2,3-Cyclic UMP 3-nucleotidohydrolase (EC 3.1.4.16), encoded by WCO_RS01685.
- 2,3-Cyclic CMP + H2O -> 3-cmp + H+ in the cytosol. 2,3-Cyclic CMP 3-nucleotidohydrolase (EC 3.1.4.16), encoded by WCO_RS01685.
- 2,3-Cyclic AMP + H2O -> 3-AMP(2-) + H+ in the cytosol. 2,3-Cyclic AMP 3-nucleotidohydrolase (EC 3.1.4.16), encoded by WCO_RS01685.
- 2,3-Cyclic GMP + H2O -> 3-GMP + H+ in the cytosol. 2,3-Cyclic GMP 3-nucleotidohydrolase (EC 3.1.4.16), encoded by WCO_RS01685.
- AMP + ATP <-> 2 ADP in the cytosol. Adenylate Kinase (EC 2.7.4.3), encoded by 1169331.3.275_17.peg.
- AMP + triphosphate(5-) <-> ADP + Diphosphate in the cytosol. adenylate kinase (Inorganic triphosphate) (EC 2.7.4.3), encoded by WCO_RS19240.
- AMP + GTP <-> ADP + GDP in the cytosol. Adentylate Kinase (GTP) (EC 2.7.4.10, 2.7.4.4), encoded by 1169331.3.275_17.peg.
- ATP -> 3,5-cyclic AMP(1-) + Diphosphate in the cytosol. Adenylate Cyclase (EC 4.6.1.1), encoded by (WCO_RS04435 or WCO_RS07430) or (WCO_RS04435 or WCO_RS07430).
- ADPribose + H2O -> AMP + 2 H+ + alpha-D-Ribose 5-phosphate in the cytosol. ADPribose Diphosphatase (EC 3.6.1.13), encoded by WCO_RS07510.
- AMP + H2O -> Adenine + alpha-D-Ribose 5-phosphate in the cytosol. AMP nucleosidase (EC 3.2.2.4), encoded by WCO_RS12500.
- Adenine + H2O + H+ -> Hypoxanthine + Ammonium in the cytosol. adenine deaminase (EC 3.5.4.2), encoded by WCO_RS03840.
- H2O + Hypoxanthine + NAD+ -> H+ + NADH + Xanthine in the cytosol. hypoxanthine dehydrogenase (EC 1.17.1.4), encoded by WCO_RS08510 or WCO_RS08505 or WCO_RS08500.
- phosphate + xanthosine <-> alpha-D-Ribose 1-phosphate + Xanthine in the cytosol. Purine-Nucleoside Phosphorylase (Xanthosine) (EC 2.4.2.-, 2.4.2.1), encoded by WCO_RS01065 or WCO_RS10415.
- Adenosine + phosphate <-> Adenine + alpha-D-Ribose 1-phosphate in the cytosol. Purine-Nucleoside Phosphorylase (Adenosine) (EC 2.4.2.1), encoded by WCO_RS01065 or WCO_RS10415.
- P(1),P(4)-bis(5-adenosyl) tetraphosphate(4-) + H2O -> 2 ADP + 2 H+ in the cytosol. Ap4A hydrolase (EC 3.6.1.41), encoded by WCO_RS00775.
- H2O + adenosine 3,5-bismonophosphate(4-) -> AMP + phosphate in the cytosol. 3, 5-Bisphosphate Nucleotidase (EC 3.1.3.7, 3.1.3.97), encoded by WCO_RS01680.
- ATP + Cytidine -> ADP + CMP + H+ in the cytosol. ATPcytidine 5-Phosphotransferase (EC 2.7.1.213, 2.7.1.48), encoded by WCO_RS12070.
- Cytidine + GTP -> CMP + GDP + H+ in the cytosol. cytidine kinase (GTP) (EC 2.7.1.213, 2.7.1.48), encoded by WCO_RS12070.
- ATP + CMP <-> ADP + CDP in the cytosol. Cytidylate Kinase (CMP) (EC 2.7.4.14, 2.7.4.25), encoded by WCO_RS17205.
- AMP + CTP <-> ADP + CDP in the cytosol. adenylate kinase (CTP), encoded by 1169331.3.275_17.peg.
- ATP + CDP <-> ADP + CTP in the cytosol. Nucleoside-Diphosphate Kinase (ATP:CDP) (EC 2.7.4.6), encoded by WCO_RS09965.
- CTP + H2O + H+ -> Ammonium + UTP in the cytosol. dCTP deaminase (EC 3.5.4.13), encoded by WCO_RS12075.
- ATP + Ammonium + UTP -> ADP + CTP + 2 H+ + phosphate in the cytosol. CTP Synthase (NH3) (EC 6.3.4.2), encoded by WCO_RS08885.
- CTP + Reduced thioredoxin -> dCTP + H2O + Oxidized thioredoxin in the cytosol. ribonucleoside-triphosphate reductase (CTP) (EC 1.17.4.2), encoded by WCO_RS01550.
- AMP + dCTP <-> ADP + dCDP in the cytosol. adenylate kinase (dCTP), encoded by 1169331.3.275_17.peg.
- ATP + dCMP <-> ADP + dCDP in the cytosol. Cytidylate Kinase (dCMP) (EC 2.7.4.13, 2.7.4.14, 2.7.4.25), encoded by WCO_RS17205.
- ATP + dCDP <-> ADP + dCTP in the cytosol. Nucleoside-Diphosphate Kinase (ATP:dCDP) (EC 2.7.4.6), encoded by WCO_RS09965.
- dCTP + H2O + H+ -> dUTP + Ammonium in the cytosol. dCTP deaminase (EC 3.5.4.13), encoded by WCO_RS12075.
- AMP + dUTP <-> ADP + dUDP in the cytosol. adenylate kinase (dUTP), encoded by 1169331.3.275_17.peg.
- ATP + dUDP <-> ADP + dUTP in the cytosol. Nucleoside-Diphosphate Kinase (ATP:dUDP) (EC 2.7.4.6), encoded by WCO_RS09965.
- Cytidine + UTP -> CMP + H+ + UDP in the cytosol. UTPcytidine 5-phosphotransferase (EC 2.7.1.48), encoded by WCO_RS12070.
- ATP + UDP <-> ADP + UTP in the cytosol. Nucleoside-Diphosphate Kinase (ATP:UDP) (EC 2.7.4.6), encoded by 1169331.3.2208_16.peg.
- Reduced thioredoxin + UTP -> dUTP + H2O + Oxidized thioredoxin in the cytosol. ribonucleoside-triphosphate reductase (UTP) (EC 1.17.4.2), encoded by WCO_RS01550.
- AMP + UTP <-> ADP + UDP in the cytosol. Uridine triphosphate:AMP phosphotransferase (EC 2.7.4.10), encoded by 1169331.3.275_17.peg.
- CDP + Reduced thioredoxin -> dCDP + H2O + Oxidized thioredoxin in the cytosol. Ribonucleoside-Diphosphate Reductase (CDP) (EC 1.17.4.1), encoded by WCO_RS11135 or (WCO_RS09410 and WCO_RS09405 and WCO_RS09400) or WCO_RS11140.
- ATP + dGMP <-> ADP + dGDP in the cytosol. Deoxyguanylate Kinase (dGMP:ATP) (EC 2.7.4.12, 2.7.4.13, 2.7.4.8), encoded by WCO_RS03745.
- AMP + dGTP <-> ADP + dGDP in the cytosol. adenylate kinase (dGTP), encoded by 1169331.3.275_17.peg.
- ATP + dGDP <-> ADP + dGTP in the cytosol. Nucleoside-Diphosphate Kinase (ATP:dGDP) (EC 2.7.4.6), encoded by WCO_RS09965.
- ATP + Deoxyuridine -> ADP + dUMP + H+ in the cytosol. Deoxyuridine Kinase (ATP:Deoxyuridine) (EC 2.7.1.145, 2.7.1.21), encoded by WCO_RS13320.
- dUMP + 5,10-Methylenetetrahydrofolate -> 7,8-Dihydrofolate + dTMP in the cytosol. Thymidylate Synthase (EC 2.1.1.45), encoded by 1169331.3.2468_20.peg.
- ATP + dTMP -> ADP + dTDP in the cytosol. DTMP Kinase (EC 2.7.4.12, 2.7.4.13, 2.7.4.9), encoded by WCO_RS16440.
- AMP + dTTP <-> ADP + dTDP in the cytosol. adenylate kinase (dTTP), encoded by 1169331.3.275_17.peg.
- ATP + dTDP <-> ADP + dTTP in the cytosol. Nucleoside-Diphosphate Kinase (ATP:dTDP) (EC 2.7.4.6), encoded by WCO_RS09965.
- Deoxyuridine + phosphate <-> 2-Deoxy-D-ribose 1-phosphate + uracil in the cytosol. Deoxyuridine Phosphorylase (EC 2.4.2.1, 2.4.2.2, 2.4.2.3, 2.4.2.4), encoded by WCO_RS01065.
- Guanosine 3-diphosphate 5-triphosphate + H2O -> H+ + phosphate + Guanosine 3,5-bis(diphosphate) in the cytosol. guanosine-5-triphosphate,3-diphosphate diphosphatase (EC 3.6.1.40), encoded by WCO_RS04300.
- H2O + Guanosine 3,5-bis(diphosphate) -> GDP + Diphosphate in the cytosol. guanosine-3,5-bis(diphosphate) 3-diphosphatase (EC 3.1.7.2), encoded by WCO_RS08875 or WCO_RS03755.
- H2O + Inosine -> Hypoxanthine + D-ribose in the cytosol. Inosine hydrolase (EC 3.2.2.8), encoded by WCO_RS11490 or WCO_RS00870.
- ATP + GDP <-> ADP + GTP in the cytosol. Nucleoside-Diphosphate Kinase (ATP:GDP) (EC 2.7.4.6), encoded by WCO_RS09965.
- dAMP(2-) + H2O -> 2-deoxyadenosine + phosphate in the cytosol. 5-Nucleotidase (dAMP) (EC 3.1.3.5, 3.1.3.89), encoded by WCO_RS19210.
- 2-deoxyadenosine + H2O + H+ -> Deoxyinosine + Ammonium in the cytosol. Deoxyadenosine Deaminase (EC 3.5.4.4), encoded by WCO_RS14840.
- AMP + H2O -> Adenosine + phosphate in the cytosol. 5-Nucleotidase (AMP) (EC 3.1.3.5), encoded by WCO_RS19210.
- dGMP + H2O -> Deoxyguanosine + phosphate in the cytosol. 5-Nucleotidase (dGMP) (EC 3.1.3.5, 3.1.3.89), encoded by WCO_RS19210.
- ADP + Reduced thioredoxin -> dADP + H2O + Oxidized thioredoxin in the cytosol. Ribonucleoside-Diphosphate Reductase (ADP) (EC 1.17.4.1), encoded by WCO_RS11135 or (WCO_RS09410 and WCO_RS09405 and WCO_RS09400) or WCO_RS11140.
- AMP + dATP <-> ADP + dADP in the cytosol. adenylate kinase (dATP), encoded by 1169331.3.275_17.peg.
- dATP + GMP <-> dADP + GDP in the cytosol. guanylate kinase (GMPdATP) (EC 2.7.4.8), encoded by WCO_RS03745.
- ATP + dADP <-> ADP + dATP in the cytosol. Nucleoside-Diphosphate Kinase (ATP:dADP) (EC 2.7.4.6), encoded by WCO_RS09965.
- ATP + dAMP(2-) <-> ADP + dADP in the cytosol. ATP:AMP Phosphotransferase Ec:2.7.4.11, encoded by WCO_RS19240.
- GDP + Reduced thioredoxin -> dGDP + H2O + Oxidized thioredoxin in the cytosol. Ribonucleoside-Diphosphate Reductase (GDP) (EC 1.17.4.1), encoded by WCO_RS11135 or (WCO_RS09400 and WCO_RS09410 and WCO_RS09405) or WCO_RS11140.
- Reduced thioredoxin + UDP -> dUDP + H2O + Oxidized thioredoxin in the cytosol. Ribonucleoside-Diphosphate Reductase (UDP) (EC 1.17.4.1), encoded by WCO_RS11135 or (WCO_RS09400 and WCO_RS09405 and WCO_RS09410) or WCO_RS11140.
- ATP + Reduced thioredoxin -> dATP + H2O + Oxidized thioredoxin in the cytosol. ribonucleoside-triphosphate reductase (ATP) (EC 1.17.4.2), encoded by WCO_RS01550.
- GTP + Reduced thioredoxin -> dGTP + H2O + Oxidized thioredoxin in the cytosol. ribonucleoside-triphosphate reductase (GTP) (EC 1.17.4.2), encoded by WCO_RS01550.
- ATP + H+ + sulfate -> 5-adenylyl sulfate(2-) + Diphosphate in the cytosol. Sulfate Adenylyltransferase (EC 2.7.7.4), encoded by 1169331.3.2400_9.peg or 1169331.3.2401_10.peg.
- 5-adenylyl sulfate(2-) + ATP -> ADP + H+ + Phosphoadenosine phosphosulfate in the cytosol. Adenylyl-Sulfate Kinase (EC 2.7.1.25), encoded by 1169331.3.2399.peg.
- ATP + Thymidine -> ADP + dTMP + H+ in the cytosol. Thymidine Kinase (ATP:Thymidine) (EC 2.7.1.145, 2.7.1.21), encoded by WCO_RS13320.
- ATP + UMP -> ADP + UDP in the cytosol. uridylate kinase (UMP) (EC 2.7.4.22), encoded by 1169331.3.4222_15.peg.
- L-aspartate + GTP + IMP -> N6-(1,2-Dicarboxyethyl)-AMP + GDP + 2 H+ + phosphate in the cytosol. Adenylosuccinate Synthase (EC 6.3.4.4), encoded by 1169331.3.3866.peg.
- Cytidine + ITP(3-) -> CMP + H+ + IDP(3-) in the cytosol. ITPcytidine 5-phosphotransferase (EC 2.7.4.14), encoded by WCO_RS17205.
- ATP + IDP(3-) <-> ADP + ITP(3-) in the cytosol. Nucleoside-Diphosphate Kinase (ATP:IDP) (EC 2.7.4.6), encoded by WCO_RS09965.
- ATP + GMP <-> ADP + GDP in the cytosol. Guanylate Kinase (GMP:ATP) (EC 2.7.4.8), encoded by WCO_RS03745.
- GMP + 2 H+ + NADPH -> IMP + NADP+ + Ammonium in the cytosol. GMP Reductase (EC 1.7.1.7), encoded by 1169331.3.4153.peg.
- H2O + IMP + NAD+ -> H+ + NADH + Xanthosine 5-phosphate in the cytosol. IMP Dehydrogenase (EC 1.1.1.205), encoded by 1169331.3.2196_19.peg.
- ATP + L-glutamine + H2O + Xanthosine 5-phosphate -> AMP + L-glutamate + GMP + 2 H+ + Diphosphate in the cytosol. GMP Synthase (EC 6.3.5.2), encoded by 1169331.3.2197_17.peg.
- GMP + H2O -> Guanosine + phosphate in the cytosol. 5-Nucleotidase (GMP) (EC 3.1.3.5), encoded by WCO_RS19210.
- Guanosine + H2O -> Guanine + D-ribose in the cytosol. Guanosine ribohydrolase (EC 3.2.2.1), encoded by WCO_RS11490 or WCO_RS00870.
- ATP + Guanosine -> ADP + GMP + H+ in the cytosol. guanosine kinase (EC 2.7.1.73), encoded by WCO_RS19225.
- H2O + Xanthosine 5-phosphate -> phosphate + xanthosine in the cytosol. 5-Nucleotidase (XMP) (EC 3.1.3.5), encoded by WCO_RS19210.
- H2O + xanthosine -> D-ribose + Xanthine in the cytosol. Xanthosine hydrolase (EC 3.2.2.8), encoded by WCO_RS00870 or WCO_RS11490.